One subsystem of AGORA2 Thermus scotoductus KI2, a genome-scale metabolic model of Thermus scotoductus KI2, version 2.01: 21 reactions and 20 genes.

- N(2)-acetyl-L-ornithine + 2-Oxoglutarate <=> 2-acetamido-5-oxopentanoate + L-glutamate in the cytosol. acetylornithine transaminase (EC 2.6.1.11), encoded by N686_RS01625 or N686_RS10935.
- ATP + L-glutamate => ADP + L-Glutamate 5-phosphate in the cytosol. glutamate 5-kinase (EC 2.7.2.11), encoded by N686_RS08950.
- L-Glutamate 5-phosphate + H+ + NADPH <=> L-Glutamate 5-semialdehyde + NADP+ + phosphate in the cytosol. Glutamate-5-semialdehyde dehydrogenase, reversible (EC 1.2.1.41), encoded by N686_RS08945.
- N(2)-acetyl-L-ornithine + L-glutamate <=> N-acetyl-L-glutamate(2-) + Ornithine in the cytosol. ornithine transacetylase (EC 2.3.1.35), encoded by N686_RS04230.
- N-acetyl-L-glutamate(2-) + ATP => N-acetyl-L-gamma-glutamyl phosphate(3-) + ADP in the cytosol. acetylglutamate kinase (EC 2.7.2.8), encoded by N686_RS09440.
- Ornithine => Ammonium + L-proline in the cytosol. ornithine cyclodeaminase (EC 4.3.1.12), encoded by N686_RS03965.
- NADP+ + L-proline <=> 1-Pyrroline-5-carboxylate + 2 H+ + NADPH in the cytosol. L-ProlineNADP+ 5-oxidoreductase (EC 1.5.1.2), encoded by N686_RS05170.
- NAD+ + L-proline => 1-Pyrroline-5-carboxylate + 2 H+ + NADH in the cytosol. L-ProlineNAD+ 5-Oxidoreductase (EC 1.5.1.2, 1.5.99.8), encoded by N686_RS05170.
- FAD + L-proline => 1-Pyrroline-5-carboxylate + FADH2 + H+ in the cytosol. Proline Dehydrogenase (EC 1.5.-.-, 1.5.99.8), encoded by N686_RS07885.
- S-Adenosyl-L-methionine + H+ => S-Adenosylmethioninamine + CO2 in the cytosol. Adenosylmethionine Decarboxylase (EC 4.1.1.50), encoded by N686_RS05965 or N686_RS05495.
- Allophanate + H2O + 3 H+ => 2 CO2 + 2 Ammonium in the cytosol. allophanate hydrolase (EC 3.5.1.54), encoded by N686_RS02960 and N686_RS02960.
- 4-Guanidinobutanamide + H2O => 4-Guanidinobutanoate + Ammonium in the cytosol. amidase (EC 3.5.1.4), encoded by N686_RS03380.
- H2O + 2-Phenylacetamide => Ammonium + phenylacetate in the cytosol. amidase (EC 3.5.1.4), encoded by N686_RS03380.
- Acetamide + H2O => Acetate + Ammonium in the cytosol. amidase (EC 3.5.1.4), encoded by N686_RS03380.
- Acrylamide + H2O => acrylate + Ammonium in the cytosol. amidase (EC 3.5.1.4), encoded by N686_RS03380.
- L-arginine + H+ => agmatinium(2+) + CO2 in the cytosol. arginine decarboxylase (EC 4.1.1.19), encoded by N686_RS08225.
- agmatinium(2+) + H2O => Putrescine + Urea in the cytosol. agmatinase (EC 3.5.3.11), encoded by N686_RS01800.
- 2-Oxoglutarate + erythro-4-hydroxy-L-glutamate(1-) => 4-hydroxy-2-oxoglutarate(2-) + L-glutamate in the cytosol. L-Erythro-4-Hydroxyglutamate:2-Oxoglutarate Aminotransferase (EC 2.6.1.1), encoded by N686_RS08850 or N686_RS09660 or N686_RS03310.
- 5-Methylthioadenosine + H2O => 5-Methylthio-D-ribose + Adenine in the cytosol. methylthioadenosine nucleosidase (EC 3.2.2.16), encoded by N686_RS06115 and N686_RS06115.
- 5-Methylthio-5-deoxy-D-ribose 1-phosphate <=> 5-Methylthio-5-deoxy-D-ribulose 1-phosphate in the cytosol. 5-Methylthioribose-1-Phosphate Isomerase (EC 5.3.1.23), encoded by N686_RS00805.
- trans-4-hydroxy-L-proline + FAD <=> L-1-Pyrroline-3-hydroxy-5-carboxylate + FADH2 + H+ in the cytosol. Proline dehydrogenase (trans-4-Hydroxy-L-proline) (EC 1.5.99.8), encoded by N686_RS07885.

Genes: N686_RS09440, N686_RS01625, N686_RS10935, N686_RS05965, N686_RS05495, N686_RS01800, N686_RS02960, N686_RS03380, N686_RS08225, N686_RS08850, N686_RS09660, N686_RS03310, N686_RS08945, N686_RS08950, N686_RS06115, N686_RS00805, N686_RS03965, N686_RS04230, N686_RS05170, N686_RS07885

Subsystem: Arginine and proline metabolism